AGORA2 Escherichia coli EC1736: Pentose and glucuronate interconversions
Organism: Escherichia coli EC1736
27 reactions and 44 genes.

1. arabinose-5-phosphate isomerase, EC 5.3.1.13
   D-ribulose 5-phosphate(2-) <=> D-Arabinose 5-phosphate  (cytosol)
   Genes: ECEC1736_RS06595 or ECEC1736_RS08355

2. L-Arabitol:NAD+ 1-oxidoreductase
   L-arabinitol + Nicotinamide adenine dinucleotide <=> L-arabinose + proton + Nicotinamide adenine dinucleotide - reduced  (cytosol)
   Genes: WP_001186359.1

3. L-arabinitol:NADP oxidoreductase, EC 1.1.1.21
   L-arabinitol + Nicotinamide adenine dinucleotide phosphate <=> L-arabinose + proton + Nicotinamide adenine dinucleotide phosphate - reduced  (cytosol)
   Genes: WP_001186359.1

4. L-arabinose isomerase, EC 5.3.1.4
   L-arabinose <=> L-Ribulose  (cytosol)
   Genes: (WP_000151715.1 or ECEC1736_RS24595) or (ECEC1736_RS15105 or WP_001170657.1 or ECEC1736_RS12645 or ECEC1736_RS12725)

5. altronate hydrolase, EC 4.2.1.7
   D-Altronate => 2-Dehydro-3-deoxy-D-gluconate + Water  (cytosol)
   Genes: ECEC1736_RS07105 or WP_001199352.1

6. 2-dehydro-3-deoxygluconokinase, EC 2.7.1.178, 2.7.1.45
   2-Dehydro-3-deoxy-D-gluconate + ATP => 2-Dehydro-3-deoxy-D-gluconate 6-phosphate + ADP + proton  (cytosol)
   Genes: ECEC1736_RS04995

7. 2-deoxy-D-gluconate 3-dehydrogenase
   2-Dehydro-3-deoxy-D-gluconate + Nicotinamide adenine dinucleotide <=> 2,5-Diketo-3-deoxy-D-gluconate + proton + Nicotinamide adenine dinucleotide - reduced  (cytosol)
   Genes: WP_000603526.1 or ECEC1736_RS08360

8. 2-deoxy-D-gluconate 3-dehydrogenase
   2-Deoxy-D-gluconate + Nicotinamide adenine dinucleotide <=> 3-Dehydro-2-deoxy-D-gluconate + proton + Nicotinamide adenine dinucleotide - reduced  (cytosol)
   Genes: WP_000603526.1 or ECEC1736_RS08360

9. D ribose aldose ketose isomerase
   D-ribose <=> D-ribulose  (cytosol)
   Genes: ECEC1736_RS16805

10. L-Galactono-1,4-lactone:oxygen 3-oxidoreductase
   L-Galactono-1,4-lactone + O2 <=> L-ascorbate + Hydrogen peroxide + proton  (cytosol)
   Genes: WP_000853959.1

11. D-Galactono-1,4-lactone hydroxyacylhydrolase
   gamma-D-Galactonolactone + Water <=> D-Galactonate + proton  (cytosol)
   Genes: WP_000635546.1

12. ATP:D-galacturonate 1-phosphotransferase
   ATP + D-Galacturonate <=> ADP + D-Galacturonate 1-phosphate  (cytosol)
   Genes: WP_001295424.1

13. glucuronate isomerase (D-glucuronate), EC 5.3.1.12
   D-glucuronate <=> D-Fructuronate  (cytosol)
   Genes: WP_000187445.1 or ECEC1736_RS07100

14. Mannonate oxidoreductase, EC 1.1.1.57
   D-Mannonate + Nicotinamide adenine dinucleotide <=> D-Fructuronate + proton + Nicotinamide adenine dinucleotide - reduced  (cytosol)
   Genes: (ECEC1736_RS15620 or ECEC1736_RS00870 or WP_000527771.1) or WP_000208194.1

15. glucuronate isomerase (D-galacturonate), EC 5.3.1.12
   D-Galacturonate <=> D-Tagaturonate  (cytosol)
   Genes: WP_000187445.1 or ECEC1736_RS07100

16. tagaturonate reductase, EC 1.1.1.58
   D-Altronate + Nicotinamide adenine dinucleotide <=> proton + Nicotinamide adenine dinucleotide - reduced + D-Tagaturonate  (cytosol)
   Genes: ECEC1736_RS15735 or WP_000854633.1

17. 3-keto-L-gulonate 6-phosphate decarboxylase, EC 4.1.1.85
   3-keto-L-gulonate-6-phosphate + proton => Carbon dioxide + L-Xylulose 5-phosphate  (cytosol)
   Genes: ECEC1736_RS01360

18. L-ribulose-5-phosphate 3-epimerase, EC 5.1.3.22, 5.-.-.-
   L-Ribulose 5-phosphate <=> L-Xylulose 5-phosphate  (cytosol)
   Genes: 1005538.3.4147_38.peg

19. lacaldehyde reductase (R-propane-1,2-diol forming), EC 1.1.1.77
   proton + (R)-lactaldehyde + Nicotinamide adenine dinucleotide - reduced <=> (R)-propane-1,2-diol + Nicotinamide adenine dinucleotide  (cytosol)
   Genes: ECEC1736_RS08580 or WP_000013588.1

20. Lacaldehyde reductase (R-propane-1,2-diol forming), NADPH, EC 1.1.1.21
   proton + (R)-lactaldehyde + Nicotinamide adenine dinucleotide phosphate - reduced <=> (R)-propane-1,2-diol + Nicotinamide adenine dinucleotide phosphate  (cytosol)
   Genes: WP_001186359.1

21. D-mannonate hydrolyase, EC 4.2.1.8
   D-Mannonate => 2-Dehydro-3-deoxy-D-gluconate + Water  (cytosol)
   Genes: ECEC1736_RS00875 or WP_000438581.1

22. ATP:D-ribulose-5-phosphate 1-phosphotransferase, EC 2.7.1.19
   ATP + D-ribulose 5-phosphate(2-) <=> ADP + proton + D-Ribulose 1,5-bisphosphate  (cytosol)
   Genes: WP_001274677.1 or ECEC1736_RS00525

23. L-ribulose-phosphate 4-epimerase, EC 5.1.3.4
   L-Ribulose 5-phosphate <=> D-xylulose 5-phosphate(2-)  (cytosol)
   Genes: WP_000888654.1 or ECEC1736_RS24600

24. Rhamnulokinase, EC 2.7.1.5
   ATP + L-xylulose <=> ADP + proton + L-Xylulose 1-phosphate  (cytosol)
   Genes: ECEC1736_RS02890 or WP_000144081.1

25. UDP-glucose 4,6-hydro-lyase (UDP-4-dehydro-6-deoxy-D-glucose-forming)
   UDPglucose <=> Water + UDP-4-dehydro-6-deoxy-D-glucose  (cytosol)
   Genes: ECEC1736_RS00875 or WP_000438581.1

26. UDPglucoseNAD+ oxidoreductase, EC 1.1.1.22
   Water + 2 Nicotinamide adenine dinucleotide + UDPglucose <=> 3 proton + 2 Nicotinamide adenine dinucleotide - reduced + UDP-D-glucuronate  (cytosol)
   Genes: WP_000704871.1 or ECEC1736_RS12740

27. xylose isomerase, EC 5.3.1.5
   aldehydo-D-xylose <=> D-xylulose  (cytosol)
   Genes: (ECEC1736_RS04765 or WP_001149589.1) or (ECEC1736_RS02270 or WP_000789986.1)